# Cardiolipin Biosynthesis CL(12:0/14:0/14:0/14:0) (PW266103)

Organism: Mus musculus
Category: Metabolic
Propagated by homology from PW191611

## Summary
Cardiolipin (CL) is an important component of the inner mitochondrial membrane where it constitutes about 20% of the total lipid composition. It is essential for the optimal function of numerous enzymes that are involved in mitochondrial energy metabolism (Wikipedia). Cardiolipin biosynthesis occurs mainly in the mitochondria, but there also exists an alternative synthesis route for CDP-diacylglycerol that takes place in the endoplasmic reticulum. This second route may supplement this pathway. All membrane-localized enzymes are coloured dark green in the image. First, dihydroxyacetone phosphate (or glycerone phosphate) from glycolysis is used by the cytosolic enzyme glycerol-3-phosphate dehydrogenase [NAD(+)] to synthesize sn-glycerol 3-phosphate. Second, the mitochondrial outer membrane enzyme glycerol-3-phosphate acyltransferase esterifies an acyl-group to the sn-1 position of sn-glycerol 3-phosphate to form 1-acyl-sn-glycerol 3-phosphate (lysophosphatidic acid or LPA). Third, the enzyme 1-acyl-sn-glycerol-3-phosphate acyltransferase converts LPA into phosphatidic acid (PA or 1,2-diacyl-sn-glycerol 3-phosphate) by esterifying an acyl-group to the sn-2 position of the glycerol backbone. PA is then transferred to the inner mitochondrial membrane to continue cardiolipin synthesis. Fourth, magnesium-dependent phosphatidate cytidylyltransferase catalyzes the conversion of PA into CDP-diacylglycerol. Fifth, CDP-diacylglycerol--glycerol-3-phosphate 3-phosphatidyltransferase synthesizes phosphatidylglycerophosphate (PGP). Sixth, phosphatidylglycerophosphatase and protein-tyrosine phosphatase dephosphorylates PGP to form phosphatidylglycerol (PG). Last, cardiolipin synthase catalyzes the synthesis of cardiolipin by transferring a phosphatidyl group from a second CDP-diacylglycerol to PG. It requires a divalent metal cation cofactor.

## Proteins
Glycerol-3-phosphate dehydrogenase [NAD(+)], cytoplasmic (Gpd1, P13707); Glycerol-3-phosphate dehydrogenase [NAD(+)], cytoplasmic (Gpd1, Q5DTS5); 1-Acyl-sn-glycerol-3-phosphate acyltransferase epsilon (Agpat5, Q9D1E8); 1-acyl-sn-glycerol-3-phosphate acyltransferase epsilon (Agpat5, Q8CGN6); Phosphatidate cytidylyltransferase 2 (Cds2, Q99L43); Phosphatidate cytidylyltransferase 2 (Cds2, Q6NSU1); CDP-diacylglycerol--glycerol-3-phosphate 3-phosphatidyltransferase, mitochondrial (Pgs1, Q8BHF7); CDP-diacylglycerol--glycerol-3-phosphate 3-phosphatidyltransferase, mitochondrial (Pgs1, Q8R4R7); Phosphatidylglycerophosphatase and protein-tyrosine phosphatase 1 (Ptpmt1, Q66GT5); Phosphatidylglycerophosphatase and protein-tyrosine phosphatase 1 (Ptpmt1, Q9D622); Glycerol-3-phosphate acyltransferase; Cardiolipin synthase

## Genes in the diagram
Gpam, Crls1

## Metabolites
CDP-DG(12:0/14:0); CDP-DG(14:0/14:0); Coenzyme A; Cytidine monophosphate; Cytidine triphosphate; Dihydroxyacetone phosphate; Glycerol 3-phosphate; Hydrogen Ion; Lauroyl-CoA; LysoPA(12:0/0:0); NAD; NADH; PA(12:0/14:0); PG(16:0/16:0); PGP(12:0/14:0); Phosphate; Pyrophosphate; Tetradecanoyl-CoA ; Water

## Reactions among these elements
1. Dihydroxyacetone phosphate + NADH => Glycerol 3-phosphate + NAD; enzyme: Glycerol-3-phosphate dehydrogenase [NAD(+)], cytoplasmic (Gpd1)
2. Lauroyl-CoA + Glycerol 3-phosphate => Coenzyme A + LysoPA(12:0/0:0); enzyme: Glycerol-3-phosphate acyltransferase (Gpam), glycerol-3-phosphate acyltransferase